Methionine and cysteine metabolism in Streptococcus anginosus ERR2221320
Subsystem of AGORA2 Streptococcus anginosus ERR2221320, a genome-scale metabolic model of Streptococcus anginosus ERR2221320, version 2.01. It holds 16 reactions and 15 genes.

1. Methyltransferase, EC 2.1.1.-
   5 Methyltetrahydropteroyltri L glutamate + S-Adenosyl-L-homocysteine + H+ <-> S-Adenosyl-L-methionine + Tetrahydropteroyltri L glutamate  (cytosol)
   Genes: ERR2221320.contigs.RAST.CDS.1678 or ERR2221320.contigs.RAST.CDS.1657

2. S-adenosylhomocysteine nucleosidase reversible, EC 3.2.2.9
   S-Adenosyl-L-homocysteine + H2O <-> Adenine + S-Ribosyl-L-homocysteine  (cytosol)
   Genes: ERR2221320.contigs.RAST.CDS.470 and ERR2221320.contigs.RAST.CDS.470

3. S-ribosylhomocysteine cleavage enzyme, EC 4.4.1.21
   S-Ribosyl-L-homocysteine -> 4,5-dihydroxy-2,3-pentanedione + L-homocysteine  (cytosol)
   Genes: ERR2221320.contigs.RAST.CDS.44

4. 5 methyltetrahydropteroyltriglutamate homocysteine S methyltransferase, EC 2.1.1.14
   5 Methyltetrahydropteroyltri L glutamate + L-homocysteine -> L-methionine + Tetrahydropteroyltri L glutamate  (cytosol)
   Genes: ERR2221320.contigs.RAST.CDS.1657 or ERR2221320.contigs.RAST.CDS.1678

5. Methionine Adenosyltransferase, EC 2.5.1.6
   ATP + H2O + L-methionine -> S-Adenosyl-L-methionine + phosphate + Diphosphate  (cytosol)
   Genes: ERR2221320.contigs.RAST.CDS.883

6. L-methionine-S-oxide reductase, reversible, EC 1.8.4.13, 1.8.4.14
   L-Methionine Sulfoxide + Reduced thioredoxin <-> H2O + L-methionine + Oxidized thioredoxin  (cytosol)
   Genes: ERR2221320.contigs.RAST.CDS.650 or ERR2221320.contigs.RAST.CDS.1699

7. cysteine synthase (Thiosulfate), EC 2.5.1.47
   O-Acetyl-L-serine + Reduced thioredoxin + thiosulfate(2-) <-> Acetate + L-cysteine + H+ + Sulfite + Oxidized thioredoxin  (cytosol)
   Genes: ERR2221320.contigs.RAST.CDS.15

8. Cysteine Desulfhydrase, EC 4.4.1.1
   L-cysteine + H2O -> Hydrogen sulfide + Ammonium + Pyruvate  (cytosol)
   Genes: ERR2221320.contigs.RAST.CDS.1308

9. cysteine synthase, EC 2.5.1.47
   O-Acetyl-L-serine + Hydrogen sulfide -> Acetate + L-cysteine + H+  (cytosol)
   Genes: ERR2221320.contigs.RAST.CDS.15

10. O-Acetyl-L-homoserine succinate-lyase (adding cysteine), EC 2.5.1.48
   O-Acetyl-L-homoserine + L-cysteine -> Acetate + L-cystathionine + H+  (cytosol)
   Genes: ERR2221320.contigs.RAST.CDS.409

11. cystathionine b-lyase, EC 4.4.1.8
   L-cystathionine + H2O -> L-homocysteine + Ammonium + Pyruvate  (cytosol)
   Genes: ERR2221320.contigs.RAST.CDS.1308

12. O-succinylhomoserine lyase reversible, EC 4.2.99.9
   L-cysteine + O-Succinyl-L-homoserine <-> L-cystathionine + H+ + Succinate  (cytosol)
   Genes: ERR2221320.contigs.RAST.CDS.409

13. O-succinylhomoserine lyase (elimination), reversible, EC 4.2.99.9
   H2O + O-Succinyl-L-homoserine <-> 2-Oxobutanoate + H+ + Ammonium + Succinate  (cytosol)
   Genes: ERR2221320.contigs.RAST.CDS.409

14. homoserine O-succinyltransferase, EC 2.3.1.46
   L-homoserine + Succinyl-CoA -> CoA + O-Succinyl-L-homoserine  (cytosol)
   Genes: ERR2221320.contigs.RAST.CDS.759 or ERR2221320.contigs.RAST.CDS.760

15. Serine acetyltransferase (EC 2.3.1.30)
   Acetyl-CoA + L-serine -> O-Acetyl-L-serine + CoA  (cytosol)
   Genes: ERR2221320.contigs.RAST.CDS.1561

16. L-Serine Ammonia-Lyase Ec:4.3.1.17
   L-serine -> Ammonium + Pyruvate  (cytosol)
   Genes: ERR2221320.contigs.RAST.CDS.1910 and ERR2221320.contigs.RAST.CDS.1911